MAP (karthikraman/pathwayanalyser): Reactions with no subsystem
Organism: an organism or community that the file does not name
220 reactions.

1. J002
   AccB + biotin + ATP <-> pyrophosphate + AMP + BCCP-biotin  (default)

2. J003
   ATP + BCCP-biotin + HCO3- <-> ADP + phosphate + BCCP-biotin-CO2 + H+  (default)

3. J004
   BCCP-biotin-CO2 + acetyl-CoA <-> malonyl-CoA + BCCP-biotin  (default)

4. J006
   C2-acyl-ACP-FAS + malonyl-CoA <-> malonyl-C2-acyl-ACP-FAS + coenzyme-A  (default)

5. J001
   coenzyme-A + apo-AcpM <-> ADP + [acyl-carrier-protein]  (default)

6. J063
   [acyl-carrier-protein] + malonyl-CoA <-> malonyl-ACP + coenzyme-A  (default)

7. J005
   acetyl-CoA + ACP-FAS <-> C2-acyl-ACP-FAS + coenzyme-A  (default)

8. J011
   C4-acyl-ACP-FAS + malonyl-CoA <-> malonyl-C4-acyl-ACP-FAS + coenzyme-A  (default)

9. J016
   C6-acyl-ACP-FAS + malonyl-CoA <-> malonyl-C6-acyl-ACP-FAS + coenzyme-A  (default)

10. J021
   C8-acyl-ACP-FAS + malonyl-CoA <-> malonyl-C8-acyl-ACP-FAS + coenzyme-A  (default)

11. J026
   C10-acyl-ACP-FAS + malonyl-CoA <-> malonyl-C10-acyl-ACP-FAS + coenzyme-A  (default)

12. J031
   C12-acyl-ACP-FAS + malonyl-CoA <-> malonyl-C12-acyl-ACP-FAS + coenzyme-A  (default)

13. J036
   C14-acyl-ACP-FAS + malonyl-CoA <-> malonyl-C14-acyl-ACP-FAS + coenzyme-A  (default)

14. J041
   C16-acyl-ACP-FAS + malonyl-CoA <-> malonyl-C16-acyl-ACP-FAS + coenzyme-A  (default)

15. J046
   C18-acyl-ACP-FAS + malonyl-CoA <-> malonyl-C18-acyl-ACP-FAS + coenzyme-A  (default)

16. J051
   C20-acyl-ACP-FAS + malonyl-CoA <-> malonyl-C20-acyl-ACP-FAS + coenzyme-A  (default)

17. J056
   C22-acyl-ACP-FAS + malonyl-CoA <-> malonyl-C22-acyl-ACP-FAS + coenzyme-A  (default)

18. J061
   C24-acyl-ACP-FAS + coenzyme-A <-> C24-acyl-S-CoA + ACP-FAS  (default)

19. J062
   C16-acyl-ACP-FAS + coenzyme-A <-> C16-acyl-S-CoA + ACP-FAS  (default)

20. J064
   C16-acyl-S-CoA + malonyl-ACP <-> coenzyme-A + beta-keto-C18-acyl-ACP + CO2  (default)

21. J197
   19,31-cp-C54-acyl-ACP-AMP + 2-carboxyl-C24-acyl-CoA <-> alpha-mycolate + AMP + coenzyme-A + [acyl-carrier-protein]  (default)

22. J203
   cis-methoxy-C57-meroacyl-cp-ACP-AMP + 2-carboxyl-C24-acyl-CoA <-> cis-methoxy-mycolate + AMP + coenzyme-A + [acyl-carrier-protein]  (default)

23. J209
   trans-methoxy-C58-meroacyl-cp-ACP-AMP + 2-carboxyl-C24-acyl-CoA <-> trans-methoxy-mycolate + AMP + coenzyme-A + [acyl-carrier-protein]  (default)

24. J214
   cis-keto-C60-meroacyl-ACP-AMP + 2-carboxyl-C24-acyl-CoA <-> cis-keto-mycolate + AMP + coenzyme-A + [acyl-carrier-protein]  (default)

25. J219
   trans-keto-C61-meroacyl-ACP-AMP + 2-carboxyl-C24-acyl-CoA <-> trans-keto-mycolate + AMP + coenzyme-A + [acyl-carrier-protein]  (default)

26. J070
   C18-acyl-ACP + malonyl-ACP <-> [acyl-carrier-protein] + beta-keto-C20-acyl-ACP + CO2  (default)

27. J076
   C20-acyl-ACP + malonyl-ACP <-> [acyl-carrier-protein] + beta-keto-C22-acyl-ACP + CO2  (default)

28. J082
   C22-acyl-ACP + malonyl-ACP <-> [acyl-carrier-protein] + beta-keto-C24-acyl-ACP + CO2  (default)

29. J088
   C24-acyl-ACP + malonyl-ACP <-> [acyl-carrier-protein] + beta-keto-C26-acyl-ACP + CO2  (default)

30. J094
   C26-acyl-ACP + malonyl-ACP <-> [acyl-carrier-protein] + beta-keto-C28-acyl-ACP + CO2  (default)

31. J100
   C28-acyl-ACP + malonyl-ACP <-> [acyl-carrier-protein] + beta-keto-C30-acyl-ACP + CO2  (default)

32. J106
   C30-acyl-ACP + malonyl-ACP <-> [acyl-carrier-protein] + beta-keto-C32-acyl-ACP + CO2  (default)

33. J112
   C32-acyl-ACP + malonyl-ACP <-> [acyl-carrier-protein] + beta-keto-C34-acyl-ACP + CO2  (default)

34. J118
   C34-acyl-ACP + malonyl-ACP <-> [acyl-carrier-protein] + beta-keto-C36-acyl-ACP + CO2  (default)

35. J124
   C36-acyl-ACP + malonyl-ACP <-> [acyl-carrier-protein] + beta-keto-C38-acyl-ACP + CO2  (default)

36. J130
   C38-acyl-ACP + malonyl-ACP <-> [acyl-carrier-protein] + beta-keto-C40-acyl-ACP + CO2  (default)

37. J136
   C40-acyl-ACP + malonyl-ACP <-> [acyl-carrier-protein] + beta-keto-C42-acyl-ACP + CO2  (default)

38. J142
   C42-acyl-ACP + malonyl-ACP <-> [acyl-carrier-protein] + beta-keto-C44-acyl-ACP + CO2  (default)

39. J148
   C44-acyl-ACP + malonyl-ACP <-> [acyl-carrier-protein] + beta-keto-C46-acyl-ACP + CO2  (default)

40. J154
   C46-acyl-ACP + malonyl-ACP <-> [acyl-carrier-protein] + beta-keto-C48-acyl-ACP + CO2  (default)

41. J160
   C48-acyl-ACP + malonyl-ACP <-> [acyl-carrier-protein] + beta-keto-C50-acyl-ACP + CO2  (default)

42. J166
   C50-acyl-ACP + malonyl-ACP <-> [acyl-carrier-protein] + beta-keto-C52-acyl-ACP + CO2  (default)

43. J172
   C52-acyl-ACP + malonyl-ACP <-> [acyl-carrier-protein] + beta-keto-C54-acyl-ACP + CO2  (default)

44. J178
   C54-acyl-ACP + malonyl-ACP <-> [acyl-carrier-protein] + beta-keto-C56-acyl-ACP + CO2  (default)

45. J184
   C56-acyl-ACP + malonyl-ACP <-> [acyl-carrier-protein] + beta-keto-C58-acyl-ACP + CO2  (default)

46. J185
   NADPH + beta-keto-C58-acyl-ACP <-> D-3-hydroxy-C58-acyl-ACP + NADP  (default)

47. J186
   NADPH + beta-keto-C58-acyl-ACP <-> D-3-hydroxy-C58-acyl-ACP + NADP  (default)

48. J187
   NADPH + beta-keto-C58-acyl-ACP <-> D-3-hydroxy-C58-acyl-ACP + NADP  (default)

49. J188
   D-3-hydroxy-C58-acyl-ACP <-> trans-delta-2-enoyl-C58-acyl-ACP + H2O  (default)

50. J189
   NADH + trans-delta-2-enoyl-C58-acyl-ACP <-> C58-acyl-ACP + NAD  (default)

51. J192
   C58-acyl-ACP + NADP <-> cis-delta-2-19,37-enoyl-C58-acyl-ACP + NADPH  (default)

52. J210
   cis-delta-2-19,37-enoyl-C58-acyl-ACP + S-adenosyl-L-methionine <-> cis-delta-37-methyl-hydroxy-C59-acyl-ACP + S-adenosyl-L-homocysteine  (default)

53. J193
   cis-delta-2-19,31-enoyl-C52-acyl-ACP + S-adenosyl-L-methionine <-> cis-delta-1-31-enoyl-19-cp-C53-acyl-ACP + S-adenosyl-L-homocysteine  (default)

54. J194
   cis-delta-1-31-enoyl-19-cp-C53-acyl-ACP + S-adenosyl-L-methionine <-> 19,31-cp-C54-acyl-ACP + S-adenosyl-L-homocysteine  (default)

55. J198
   cis-delta-2-19,37-enoyl-C54-acyl-ACP + S-adenosyl-L-methionine <-> cis-delta-37-methyl-hydroxy-C55-acyl-ACP + S-adenosyl-L-homocysteine  (default)

56. J199
   cis-delta-37-methyl-hydroxy-C55-acyl-ACP + S-adenosyl-L-methionine <-> cis-delta-37-methyl-hydroxymethyl-C56-acyl-ACP + S-adenosyl-L-homocysteine  (default)

57. J200
   cis-delta-37-methyl-hydroxymethyl-C56-acyl-ACP + S-adenosyl-L-methionine <-> cis-methoxy-C57-meroacyl-cp-ACP + S-adenosyl-L-homocysteine  (default)

58. J201
   cis-delta-37-methyl-hydroxymethyl-C56-acyl-ACP + S-adenosyl-L-methionine <-> cis-methoxy-C57-meroacyl-cp-ACP + S-adenosyl-L-homocysteine  (default)

59. J204
   cis-delta-2-19,37-enoyl-C54-acyl-ACP + S-adenosyl-L-methionine <-> delta-2-cis-19,trans-37-enoyl-methyl-C55-acyl-ACP + S-adenosyl-L-homocysteine  (default)

60. J205
   delta-2-cis-19,trans-37-enoyl-methyl-C55-acyl-ACP + S-adenosyl-L-methionine <-> trans-delta-37-methyl-hydroxy-C56-acyl-ACP + S-adenosyl-L-homocysteine  (default)

61. J206
   trans-delta-37-methyl-hydroxy-C56-acyl-ACP + S-adenosyl-L-methionine <-> trans-delta-37-methyl-hydroxymethyl-C57-acyl-ACP + S-adenosyl-L-homocysteine  (default)

62. J207
   trans-delta-37-methyl-hydroxymethyl-C57-acyl-ACP + S-adenosyl-L-methionine <-> trans-methoxy-C58-meroacyl-cp-ACP + S-adenosyl-L-homocysteine  (default)

63. J212
   cis-delta-37-methyl-keto-C59-acyl-ACP + S-adenosyl-L-methionine <-> cis-keto-C60-meroacyl-ACP + S-adenosyl-L-homocysteine  (default)

64. J215
   cis-delta-37-methyl-hydroxy-C59-acyl-ACP + S-adenosyl-L-methionine <-> trans-delta-37-methyl-hydroxy-C60-acyl-ACP + S-adenosyl-L-homocysteine  (default)

65. J217
   trans-delta-37-methyl-keto-C60-acyl-ACP + S-adenosyl-L-methionine <-> trans-keto-C61-meroacyl-ACP + S-adenosyl-L-homocysteine  (default)

66. J218
   trans-keto-C61-meroacyl-ACP + ATP <-> trans-keto-C61-meroacyl-ACP-AMP + pyrophosphate  (default)

67. J216
   trans-delta-37-methyl-hydroxy-C60-acyl-ACP + NADP <-> trans-delta-37-methyl-keto-C60-acyl-ACP + NADPH  (default)

68. J213
   cis-keto-C60-meroacyl-ACP + ATP <-> cis-keto-C60-meroacyl-ACP-AMP + pyrophosphate  (default)

69. J208
   trans-methoxy-C58-meroacyl-cp-ACP + ATP <-> trans-methoxy-C58-meroacyl-cp-ACP-AMP + pyrophosphate  (default)

70. J202
   cis-methoxy-C57-meroacyl-cp-ACP + ATP <-> cis-methoxy-C57-meroacyl-cp-ACP-AMP + pyrophosphate  (default)

71. J195
   19,31-cp-C54-acyl-ACP + ATP <-> 19,31-cp-C54-acyl-ACP-AMP + pyrophosphate  (default)

72. J211
   cis-delta-37-methyl-hydroxy-C59-acyl-ACP + NADP <-> cis-delta-37-methyl-keto-C59-acyl-ACP + NADPH  (default)

73. J179
   NADPH + beta-keto-C56-acyl-ACP <-> D-3-hydroxy-C56-acyl-ACP + NADP  (default)

74. J180
   NADPH + beta-keto-C56-acyl-ACP <-> D-3-hydroxy-C56-acyl-ACP + NADP  (default)

75. J181
   NADPH + beta-keto-C56-acyl-ACP <-> D-3-hydroxy-C56-acyl-ACP + NADP  (default)

76. J182
   D-3-hydroxy-C56-acyl-ACP <-> trans-delta-2-enoyl-C56-acyl-ACP + H2O  (default)

77. J183
   NADH + trans-delta-2-enoyl-C56-acyl-ACP <-> C56-acyl-ACP + NAD  (default)

78. J173
   NADPH + beta-keto-C54-acyl-ACP <-> D-3-hydroxy-C54-acyl-ACP + NADP  (default)

79. J174
   NADPH + beta-keto-C54-acyl-ACP <-> D-3-hydroxy-C54-acyl-ACP + NADP  (default)

80. J175
   NADPH + beta-keto-C54-acyl-ACP <-> D-3-hydroxy-C54-acyl-ACP + NADP  (default)

81. J176
   D-3-hydroxy-C54-acyl-ACP <-> trans-delta-2-enoyl-C54-acyl-ACP + H2O  (default)

82. J177
   NADH + trans-delta-2-enoyl-C54-acyl-ACP <-> C54-acyl-ACP + NAD  (default)

83. J191
   C54-acyl-ACP + NADP <-> cis-delta-2-19,37-enoyl-C54-acyl-ACP + NADPH  (default)

84. J167
   NADPH + beta-keto-C52-acyl-ACP <-> D-3-hydroxy-C52-acyl-ACP + NADP  (default)

85. J168
   NADPH + beta-keto-C52-acyl-ACP <-> D-3-hydroxy-C52-acyl-ACP + NADP  (default)

86. J169
   NADPH + beta-keto-C52-acyl-ACP <-> D-3-hydroxy-C52-acyl-ACP + NADP  (default)

87. J170
   D-3-hydroxy-C52-acyl-ACP <-> trans-delta-2-enoyl-C52-acyl-ACP + H2O  (default)

88. J171
   NADH + trans-delta-2-enoyl-C52-acyl-ACP <-> C52-acyl-ACP + NAD  (default)

89. J190
   C52-acyl-ACP + NADP <-> cis-delta-2-19,31-enoyl-C52-acyl-ACP + NADPH  (default)

90. J161
   NADPH + beta-keto-C50-acyl-ACP <-> D-3-hydroxy-C50-acyl-ACP + NADP  (default)

91. J162
   NADPH + beta-keto-C50-acyl-ACP <-> D-3-hydroxy-C50-acyl-ACP + NADP  (default)

92. J163
   NADPH + beta-keto-C50-acyl-ACP <-> D-3-hydroxy-C50-acyl-ACP + NADP  (default)

93. J164
   D-3-hydroxy-C50-acyl-ACP <-> trans-delta-2-enoyl-C50-acyl-ACP + H2O  (default)

94. J165
   NADH + trans-delta-2-enoyl-C50-acyl-ACP <-> C50-acyl-ACP + NAD  (default)

95. J155
   NADPH + beta-keto-C48-acyl-ACP <-> D-3-hydroxy-C48-acyl-ACP + NADP  (default)

96. J156
   NADPH + beta-keto-C48-acyl-ACP <-> D-3-hydroxy-C48-acyl-ACP + NADP  (default)

97. J157
   NADPH + beta-keto-C48-acyl-ACP <-> D-3-hydroxy-C48-acyl-ACP + NADP  (default)

98. J158
   D-3-hydroxy-C48-acyl-ACP <-> trans-delta-2-enoyl-C48-acyl-ACP + H2O  (default)

99. J159
   NADH + trans-delta-2-enoyl-C48-acyl-ACP <-> C48-acyl-ACP + NAD  (default)

100. J149
   NADPH + beta-keto-C46-acyl-ACP <-> D-3-hydroxy-C46-acyl-ACP + NADP  (default)

101. J150
   NADPH + beta-keto-C46-acyl-ACP <-> D-3-hydroxy-C46-acyl-ACP + NADP  (default)

102. J151
   NADPH + beta-keto-C46-acyl-ACP <-> D-3-hydroxy-C46-acyl-ACP + NADP  (default)

103. J152
   D-3-hydroxy-C46-acyl-ACP <-> trans-delta-2-enoyl-C46-acyl-ACP + H2O  (default)

104. J153
   NADH + trans-delta-2-enoyl-C46-acyl-ACP <-> C46-acyl-ACP + NAD  (default)

105. J143
   NADPH + beta-keto-C44-acyl-ACP <-> D-3-hydroxy-C44-acyl-ACP + NADP  (default)

106. J144
   NADPH + beta-keto-C44-acyl-ACP <-> D-3-hydroxy-C44-acyl-ACP + NADP  (default)

107. J145
   NADPH + beta-keto-C44-acyl-ACP <-> D-3-hydroxy-C44-acyl-ACP + NADP  (default)

108. J146
   D-3-hydroxy-C44-acyl-ACP <-> trans-delta-2-enoyl-C44-acyl-ACP + H2O  (default)

109. J147
   NADH + trans-delta-2-enoyl-C44-acyl-ACP <-> C44-acyl-ACP + NAD  (default)

110. J137
   NADPH + beta-keto-C42-acyl-ACP <-> D-3-hydroxy-C42-acyl-ACP + NADP  (default)

111. J138
   NADPH + beta-keto-C42-acyl-ACP <-> D-3-hydroxy-C42-acyl-ACP + NADP  (default)

112. J139
   NADPH + beta-keto-C42-acyl-ACP <-> D-3-hydroxy-C42-acyl-ACP + NADP  (default)

113. J140
   D-3-hydroxy-C42-acyl-ACP <-> trans-delta-2-enoyl-C42-acyl-ACP + H2O  (default)

114. J141
   NADH + trans-delta-2-enoyl-C42-acyl-ACP <-> C42-acyl-ACP + NAD  (default)

115. J131
   NADPH + beta-keto-C40-acyl-ACP <-> D-3-hydroxy-C40-acyl-ACP + NADP  (default)

116. J132
   NADPH + beta-keto-C40-acyl-ACP <-> D-3-hydroxy-C40-acyl-ACP + NADP  (default)

117. J133
   NADPH + beta-keto-C40-acyl-ACP <-> D-3-hydroxy-C40-acyl-ACP + NADP  (default)

118. J134
   D-3-hydroxy-C40-acyl-ACP <-> trans-delta-2-enoyl-C40-acyl-ACP + H2O  (default)

119. J135
   NADH + trans-delta-2-enoyl-C40-acyl-ACP <-> C40-acyl-ACP + NAD  (default)

120. J125
   NADPH + beta-keto-C38-acyl-ACP <-> D-3-hydroxy-C38-acyl-ACP + NADP  (default)

121. J126
   NADPH + beta-keto-C38-acyl-ACP <-> D-3-hydroxy-C38-acyl-ACP + NADP  (default)

122. J127
   NADPH + beta-keto-C38-acyl-ACP <-> D-3-hydroxy-C38-acyl-ACP + NADP  (default)

123. J128
   D-3-hydroxy-C38-acyl-ACP <-> trans-delta-2-enoyl-C38-acyl-ACP + H2O  (default)

124. J129
   NADH + trans-delta-2-enoyl-C38-acyl-ACP <-> C38-acyl-ACP + NAD  (default)

125. J119
   NADPH + beta-keto-C36-acyl-ACP <-> D-3-hydroxy-C36-acyl-ACP + NADP  (default)

126. J120
   NADPH + beta-keto-C36-acyl-ACP <-> D-3-hydroxy-C36-acyl-ACP + NADP  (default)

127. J121
   NADPH + beta-keto-C36-acyl-ACP <-> D-3-hydroxy-C36-acyl-ACP + NADP  (default)

128. J122
   D-3-hydroxy-C36-acyl-ACP <-> trans-delta-2-enoyl-C36-acyl-ACP + H2O  (default)

129. J123
   NADH + trans-delta-2-enoyl-C36-acyl-ACP <-> C36-acyl-ACP + NAD  (default)

130. J113
   NADPH + beta-keto-C34-acyl-ACP <-> D-3-hydroxy-C34-acyl-ACP + NADP  (default)

131. J114
   NADPH + beta-keto-C34-acyl-ACP <-> D-3-hydroxy-C34-acyl-ACP + NADP  (default)

132. J115
   NADPH + beta-keto-C34-acyl-ACP <-> D-3-hydroxy-C34-acyl-ACP + NADP  (default)

133. J116
   D-3-hydroxy-C34-acyl-ACP <-> trans-delta-2-enoyl-C34-acyl-ACP + H2O  (default)

134. J117
   NADH + trans-delta-2-enoyl-C34-acyl-ACP <-> C34-acyl-ACP + NAD  (default)

135. J107
   NADPH + beta-keto-C32-acyl-ACP <-> D-3-hydroxy-C32-acyl-ACP + NADP  (default)

136. J108
   NADPH + beta-keto-C32-acyl-ACP <-> D-3-hydroxy-C32-acyl-ACP + NADP  (default)

137. J109
   NADPH + beta-keto-C32-acyl-ACP <-> D-3-hydroxy-C32-acyl-ACP + NADP  (default)

138. J110
   D-3-hydroxy-C32-acyl-ACP <-> trans-delta-2-enoyl-C32-acyl-ACP + H2O  (default)

139. J111
   NADH + trans-delta-2-enoyl-C32-acyl-ACP <-> C32-acyl-ACP + NAD  (default)

140. J101
   NADPH + beta-keto-C30-acyl-ACP <-> D-3-hydroxy-C30-acyl-ACP + NADP  (default)

141. J102
   NADPH + beta-keto-C30-acyl-ACP <-> D-3-hydroxy-C30-acyl-ACP + NADP  (default)

142. J103
   NADPH + beta-keto-C30-acyl-ACP <-> D-3-hydroxy-C30-acyl-ACP + NADP  (default)

143. J104
   D-3-hydroxy-C30-acyl-ACP <-> trans-delta-2-enoyl-C30-acyl-ACP + H2O  (default)

144. J105
   NADH + trans-delta-2-enoyl-C30-acyl-ACP <-> C30-acyl-ACP + NAD  (default)

145. J095
   NADPH + beta-keto-C28-acyl-ACP <-> D-3-hydroxy-C28-acyl-ACP + NADP  (default)

146. J096
   NADPH + beta-keto-C28-acyl-ACP <-> D-3-hydroxy-C28-acyl-ACP + NADP  (default)

147. J097
   NADPH + beta-keto-C28-acyl-ACP <-> D-3-hydroxy-C28-acyl-ACP + NADP  (default)

148. J098
   D-3-hydroxy-C28-acyl-ACP <-> trans-delta-2-enoyl-C28-acyl-ACP + H2O  (default)

149. J099
   NADH + trans-delta-2-enoyl-C28-acyl-ACP <-> C28-acyl-ACP + NAD  (default)

150. J089
   NADPH + beta-keto-C26-acyl-ACP <-> D-3-hydroxy-C26-acyl-ACP + NADP  (default)

151. J090
   NADPH + beta-keto-C26-acyl-ACP <-> D-3-hydroxy-C26-acyl-ACP + NADP  (default)

152. J091
   NADPH + beta-keto-C26-acyl-ACP <-> D-3-hydroxy-C26-acyl-ACP + NADP  (default)

153. J092
   D-3-hydroxy-C26-acyl-ACP <-> trans-delta-2-enoyl-C26-acyl-ACP + H2O  (default)

154. J093
   NADH + trans-delta-2-enoyl-C26-acyl-ACP <-> C26-acyl-ACP + NAD  (default)

155. J083
   NADPH + beta-keto-C24-acyl-ACP <-> D-3-hydroxy-C24-acyl-ACP + NADP  (default)

156. J084
   NADPH + beta-keto-C24-acyl-ACP <-> D-3-hydroxy-C24-acyl-ACP + NADP  (default)

157. J085
   NADPH + beta-keto-C24-acyl-ACP <-> D-3-hydroxy-C24-acyl-ACP + NADP  (default)

158. J086
   D-3-hydroxy-C24-acyl-ACP <-> trans-delta-2-enoyl-C24-acyl-ACP + H2O  (default)

159. J087
   NADH + trans-delta-2-enoyl-C24-acyl-ACP <-> C24-acyl-ACP + NAD  (default)

160. J077
   NADPH + beta-keto-C22-acyl-ACP <-> D-3-hydroxy-C22-acyl-ACP + NADP  (default)

161. J078
   NADPH + beta-keto-C22-acyl-ACP <-> D-3-hydroxy-C22-acyl-ACP + NADP  (default)

162. J079
   NADPH + beta-keto-C22-acyl-ACP <-> D-3-hydroxy-C22-acyl-ACP + NADP  (default)

163. J080
   D-3-hydroxy-C22-acyl-ACP <-> trans-delta-2-enoyl-C22-acyl-ACP + H2O  (default)

164. J081
   NADH + trans-delta-2-enoyl-C22-acyl-ACP <-> C22-acyl-ACP + NAD  (default)

165. J071
   NADPH + beta-keto-C20-acyl-ACP <-> D-3-hydroxy-C20-acyl-ACP + NADP  (default)

166. J072
   NADPH + beta-keto-C20-acyl-ACP <-> D-3-hydroxy-C20-acyl-ACP + NADP  (default)

167. J073
   NADPH + beta-keto-C20-acyl-ACP <-> D-3-hydroxy-C20-acyl-ACP + NADP  (default)

168. J074
   D-3-hydroxy-C20-acyl-ACP <-> trans-delta-2-enoyl-C20-acyl-ACP + H2O  (default)

169. J075
   NADH + trans-delta-2-enoyl-C20-acyl-ACP <-> C20-acyl-ACP + NAD  (default)

170. J243
   0.49261 alpha-mycolate + 0.23335 cis-methoxy-mycolate + 0.03266 trans-methoxy-mycolate + 0.21172 cis-keto-mycolate + 0.02966 trans-keto-mycolate <-> mycolate-biomass  (default)

171. J065
   NADPH + beta-keto-C18-acyl-ACP <-> D-3-hydroxy-C18-acyl-ACP + NADP  (default)

172. J066
   NADPH + beta-keto-C18-acyl-ACP <-> D-3-hydroxy-C18-acyl-ACP + NADP  (default)

173. J067
   NADPH + beta-keto-C18-acyl-ACP <-> D-3-hydroxy-C18-acyl-ACP + NADP  (default)

174. J068
   D-3-hydroxy-C18-acyl-ACP <-> trans-delta-2-enoyl-C18-acyl-ACP + H2O  (default)

175. J069
   NADH + trans-delta-2-enoyl-C18-acyl-ACP <-> C18-acyl-ACP + NAD  (default)

176. J196
   C24-acyl-S-CoA + CO2 <-> 2-carboxyl-C24-acyl-CoA  (default)

177. J057
   malonyl-C22-acyl-ACP-FAS <-> beta-keto-C24-acyl-ACP-FAS + CO2  (default)

178. J058
   NADPH + beta-keto-C24-acyl-ACP-FAS <-> D-3-hydroxy-C24-acyl-ACP-FAS + NADP  (default)

179. J059
   D-3-hydroxy-C24-acyl-ACP-FAS <-> trans-delta-2-enoyl-C24-acyl-ACP-FAS + H2O  (default)

180. J060
   NADH + trans-delta-2-enoyl-C24-acyl-ACP-FAS <-> C24-acyl-ACP-FAS + NAD  (default)

181. J052
   malonyl-C20-acyl-ACP-FAS <-> beta-keto-C22-acyl-ACP-FAS + CO2  (default)

182. J053
   NADPH + beta-keto-C22-acyl-ACP-FAS <-> D-3-hydroxy-C22-acyl-ACP-FAS + NADP  (default)

183. J054
   D-3-hydroxy-C22-acyl-ACP-FAS <-> trans-delta-2-enoyl-C22-acyl-ACP-FAS + H2O  (default)

184. J055
   NADH + trans-delta-2-enoyl-C22-acyl-ACP-FAS <-> C22-acyl-ACP-FAS + NAD  (default)

185. J047
   malonyl-C18-acyl-ACP-FAS <-> beta-keto-C20-acyl-ACP-FAS + CO2  (default)

186. J048
   NADPH + beta-keto-C20-acyl-ACP-FAS <-> D-3-hydroxy-C20-acyl-ACP-FAS + NADP  (default)

187. J049
   D-3-hydroxy-C20-acyl-ACP-FAS <-> trans-delta-2-enoyl-C20-acyl-ACP-FAS + H2O  (default)

188. J050
   NADH + trans-delta-2-enoyl-C20-acyl-ACP-FAS <-> C20-acyl-ACP-FAS + NAD  (default)

189. J042
   malonyl-C16-acyl-ACP-FAS <-> beta-keto-C18-acyl-ACP-FAS + CO2  (default)

190. J043
   NADPH + beta-keto-C18-acyl-ACP-FAS <-> D-3-hydroxy-C18-acyl-ACP-FAS + NADP  (default)

191. J044
   D-3-hydroxy-C18-acyl-ACP-FAS <-> trans-delta-2-enoyl-C18-acyl-ACP-FAS + H2O  (default)

192. J045
   NADH + trans-delta-2-enoyl-C18-acyl-ACP-FAS <-> C18-acyl-ACP-FAS + NAD  (default)

193. J037
   malonyl-C14-acyl-ACP-FAS <-> beta-keto-C16-acyl-ACP-FAS + CO2  (default)

194. J038
   NADPH + beta-keto-C16-acyl-ACP-FAS <-> D-3-hydroxy-C16-acyl-ACP-FAS + NADP  (default)

195. J039
   D-3-hydroxy-C16-acyl-ACP-FAS <-> trans-delta-2-enoyl-C16-acyl-ACP-FAS + H2O  (default)

196. J040
   NADH + trans-delta-2-enoyl-C16-acyl-ACP-FAS <-> C16-acyl-ACP-FAS + NAD  (default)

197. J032
   malonyl-C12-acyl-ACP-FAS <-> beta-keto-C14-acyl-ACP-FAS + CO2  (default)

198. J033
   NADPH + beta-keto-C14-acyl-ACP-FAS <-> D-3-hydroxy-C14-acyl-ACP-FAS + NADP  (default)

199. J034
   D-3-hydroxy-C14-acyl-ACP-FAS <-> trans-delta-2-enoyl-C14-acyl-ACP-FAS + H2O  (default)

200. J035
   NADH + trans-delta-2-enoyl-C14-acyl-ACP-FAS <-> C14-acyl-ACP-FAS + NAD  (default)

201. J027
   malonyl-C10-acyl-ACP-FAS <-> beta-keto-C12-acyl-ACP-FAS + CO2  (default)

202. J028
   NADPH + beta-keto-C12-acyl-ACP-FAS <-> D-3-hydroxy-C12-acyl-ACP-FAS + NADP  (default)

203. J029
   D-3-hydroxy-C12-acyl-ACP-FAS <-> trans-delta-2-enoyl-C12-acyl-ACP-FAS + H2O  (default)

204. J030
   NADH + trans-delta-2-enoyl-C12-acyl-ACP-FAS <-> C12-acyl-ACP-FAS + NAD  (default)

205. J022
   malonyl-C8-acyl-ACP-FAS <-> beta-keto-C10-acyl-ACP-FAS + CO2  (default)

206. J023
   NADPH + beta-keto-C10-acyl-ACP-FAS <-> D-3-hydroxy-C10-acyl-ACP-FAS + NADP  (default)

207. J024
   D-3-hydroxy-C10-acyl-ACP-FAS <-> trans-delta-2-enoyl-C10-acyl-ACP-FAS + H2O  (default)

208. J025
   NADH + trans-delta-2-enoyl-C10-acyl-ACP-FAS <-> C10-acyl-ACP-FAS + NAD  (default)

209. J017
   malonyl-C6-acyl-ACP-FAS <-> beta-keto-C8-acyl-ACP-FAS + CO2  (default)

210. J018
   NADPH + beta-keto-C8-acyl-ACP-FAS <-> D-3-hydroxy-C8-acyl-ACP-FAS + NADP  (default)

211. J019
   D-3-hydroxy-C8-acyl-ACP-FAS <-> trans-delta-2-enoyl-C8-acyl-ACP-FAS + H2O  (default)

212. J020
   NADH + trans-delta-2-enoyl-C8-acyl-ACP-FAS <-> C8-acyl-ACP-FAS + NAD  (default)

213. J012
   malonyl-C4-acyl-ACP-FAS <-> beta-keto-C6-acyl-ACP-FAS + CO2  (default)

214. J013
   NADPH + beta-keto-C6-acyl-ACP-FAS <-> D-3-hydroxy-C6-acyl-ACP-FAS + NADP  (default)

215. J014
   D-3-hydroxy-C6-acyl-ACP-FAS <-> trans-delta-2-enoyl-C6-acyl-ACP-FAS + H2O  (default)

216. J015
   NADH + trans-delta-2-enoyl-C6-acyl-ACP-FAS <-> C6-acyl-ACP-FAS + NAD  (default)

217. J007
   malonyl-C2-acyl-ACP-FAS <-> beta-keto-C4-acyl-ACP-FAS + CO2  (default)

218. J008
   NADPH + beta-keto-C4-acyl-ACP-FAS <-> D-3-hydroxy-C4-acyl-ACP-FAS + NADP  (default)

219. J009
   D-3-hydroxy-C4-acyl-ACP-FAS <-> trans-delta-2-enoyl-C4-acyl-ACP-FAS + H2O  (default)

220. J010
   NADH + trans-delta-2-enoyl-C4-acyl-ACP-FAS <-> C4-acyl-ACP-FAS + NAD  (default)